One subsystem of Path2Models BMID000000142437, a genome-scale metabolic model of Chlamydia trachomatis serovar G (strain G/11222): 1 reaction and 4 genes.
The model assigns no subsystems; reactions are grouped by the KEGG pathway of their KEGG reaction, so a group may be only a fragment of its pathway. Arrows are two-way because the pipeline did not curate directions.

1. Acetyl-CoA:carbon-dioxide ligase (ADP-forming), EC 6.4.1.2
   H(+) + malonyl-CoA(5-) + ADP + phosphate <=> acetyl-CoA(4-) + ATP + bicarbonate  (intracellular)
   Genes: G11222_00640 or G11222_00645 or G11222_01360 or G11222_01505

Subsystem: Tetracycline biosynthesis